One subsystem of AGORA2 Staphylococcus aureus M1076, a genome-scale metabolic model of Staphylococcus aureus M1076, version 2.01: 11 reactions and 11 genes.

- D-Erythrose 4-phosphate + H2O + Phosphoenolpyruvate → 2-Dehydro-3-deoxy-D-arabino-heptonate 7-phosphate + phosphate in the cytosol. 3-deoxy-D-arabino-heptulosonate 7-phosphate synthetase (EC 4.1.2.15), encoded by U5I_RS10540 and unknown genes.
- 2-Dehydro-3-deoxy-D-arabino-heptonate 7-phosphate → 3-Dehydroquinate + phosphate in the cytosol. 3-dehydroquinate synthase (EC 4.2.3.4), encoded by U5I_RS08920.
- 3-Dehydroquinate → 3-Dehydroshikimate + H2O in the cytosol. 3-dehydroquinate dehydratase, irreversible (EC 4.2.1.10), encoded by U5I_RS05785.
- 3-Dehydroshikimate + H+ + NADPH ⇌ NADP+ + Shikimate in the cytosol. shikimate dehydrogenase (EC 1.1.1.25), encoded by U5I_RS09860.
- ATP + Shikimate → ADP + H+ + Shikimate 5-phosphate in the cytosol. shikimate kinase (EC 2.7.1.71), encoded by 1158464.3.1093_1.peg.
- Phosphoenolpyruvate + Shikimate 5-phosphate ⇌ 5-O-(1-Carboxyvinyl)-3-phosphoshikimate + phosphate in the cytosol. 3-phosphoshikimate 1-carboxyvinyltransferase (EC 2.5.1.19), encoded by 1158464.3.956_6.peg.
- 5-O-(1-Carboxyvinyl)-3-phosphoshikimate → chorismate + phosphate in the cytosol. chorismate synthase (EC 4.2.3.5), encoded by 1158464.3.958.peg.
- chorismate → Prephenate in the cytosol. chorismate mutase (EC 5.4.99.5), encoded by 1158464.3.1288_10.peg.
- L-Arogenate + Oxaloacetate ⇌ L-aspartate + Prephenate in the cytosol. L-arogenate:2-oxoglutarate aminotransferase (EC 2.6.1.57), encoded by 1158464.3.1485_21.peg or 1158464.3.244_17.peg.
- H+ + Prephenate → CO2 + H2O + keto-phenylpyruvate in the cytosol. prephenate dehydratase (EC 4.2.1.51), encoded by 1158464.3.1464_13.peg.
- 2-Oxoglutarate + L-phenylalanine ⇌ L-glutamate + keto-phenylpyruvate in the cytosol. Phenylalanine Transaminase (EC 2.6.1.1, 2.6.1.42, 2.6.1.5, 2.6.1.57, 2.6.1.58, 2.6.1.9), encoded by 1158464.3.1485_21.peg or 1158464.3.244_17.peg.

Genes: 1158464.3.1288_10.peg, 1158464.3.958.peg, U5I_RS10540, U5I_RS08920, U5I_RS05785, 1158464.3.1485_21.peg, 1158464.3.244_17.peg, 1158464.3.1464_13.peg, 1158464.3.956_6.peg, U5I_RS09860, 1158464.3.1093_1.peg

Subsystem: Phenylalanine metabolism